Gut microbiome atlas model msp_0062: Pyrimidine metabolism
Organism: Odoribacter splanchnicus (metagenomic species pangenome msp_0062)
47 reactions.
The model file names no subsystems; reactions are grouped by the subsystem or pathway that their identifiers have in BiGG, VMH, KEGG or MetaCyc, so a group may be only a fragment of its pathway.

1. rxn00107, EC 2.7.4.6
   ATP + 2'-Deoxy-5-hydroxymethylcytidine-5'-diphosphate <=> ADP + 2'-Deoxy-5-hydroxymethylcytidine-5'-triphosphate  (cytosol)

2. ATP:nucleoside-diphosphate phosphatransferase (rxn00117), EC 2.7.4.6
   ATP + UDP <=> ADP + UTP  (cytosol)

3. UTP:cytidine 5'-phosphotransferase (rxn00368), EC 2.7.1.48
   UTP + Cytidine => UDP + CMP  (cytosol)

4. UTP:ammonia ligase(ADP-forming) (rxn00410), EC 6.3.4.2
   ATP + NH3 + UTP <=> ADP + Phosphate + CTP + 2 H+  (cytosol)

5. CTP aminohydrolase (rxn00407), EC 3.5.4.13
   H2O + CTP + H+ => NH3 + UTP  (cytosol)

6. UTP:ammonia ligase(ADP-forming) (rxn00412), EC 6.3.4.2
   H2O + ATP + L-Glutamine + UTP => ADP + Phosphate + L-Glutamate + CTP + 2 H+  (cytosol)

7. ATP:nucleoside-diphosphate phosphatransferase (rxn00409), EC 2.7.4.6
   ATP + CDP <=> ADP + CTP  (cytosol)

8. UTP:uridine 5'-phosphotransferase (rxn00712), EC 2.7.1.48
   UTP + Uridine => UDP + UMP  (cytosol)

9. ATP:nucleoside-phosphate phosphotransferase (rxn00119), EC 2.7.4.4, 2.7.4.14, 2.7.4.22, 2.7.4.-
   ATP + UMP <=> ADP + UDP  (cytosol)

10. Uridine 5'-monophosphate phosphohydrolase (rxn00708), EC 3.1.3.5, 3.1.3.5
   H2O + UMP => Phosphate + H+ + Uridine  (cytosol)

11. ATP:uridine 5'-phosphotransferase (rxn00709), EC 2.7.1.48
   ATP + Uridine => ADP + UMP  (cytosol)

12. Orotidine-5'-phosphate carboxy-lyase (rxn00710), EC 4.1.1.23
   H+ + Orotidylic acid <=> CO2 + UMP  (cytosol)

13. GTP:uridine 5'-phosphotransferase (rxn00713), EC 2.7.1.48
   GTP + Uridine => GDP + UMP  (cytosol)

14. ITP:uridine 5'-phosphotransferase (rxn00715), EC 2.7.1.48
   ITP + Uridine => IDP + UMP  (cytosol)

15. Uridine:orthophosphate ribosyltransferase (rxn01366), EC 2.4.2.2, 2.4.2.3
   Phosphate + H+ + Uridine <=> Uracil + Ribose 1-phosphate  (cytosol)

16. UMP:pyrophosphate phosphoribosyltransferase (rxn00711), EC 2.4.2.9
   Uracil + PRPP => PPi + UMP  (cytosol)

17. deoxyuridine:orthophosphate 2-deoxy-D-ribosyltransferase (rxn01799), EC 2.4.2.1, 2.4.2.4, 2.4.2.23, 2.4.2.2
   Phosphate + H+ + Deoxyuridine <=> Uracil + deoxyribose-1-phosphate  (cytosol)

18. dGTP:uridine 5'-phosphotransferase (rxn01370), EC 2.7.1.48
   dGTP + Uridine => UMP + dGDP  (cytosol)

19. dUTP:uridine 5'-phosphotransferase (rxn01679), EC 2.7.1.48
   Uridine + dUTP => UMP + dUDP  (cytosol)

20. ATP:nucleoside-diphosphate phosphatransferase (rxn01678), EC 2.7.4.6
   ATP + dUDP <=> ADP + dUTP  (cytosol)

21. dUTP nucleotidohydrolase (rxn01519), EC 3.6.1.19, 3.6.1.23
   H2O + dUTP => PPi + dUMP  (cytosol)

22. 5'-nucleotidase (dUMP) (rxn01521), EC 3.1.3.5, 3.1.3.5
   H2O + dUMP => Phosphate + H+ + Deoxyuridine  (cytosol)

23. ATP:deoxyuridine 5'-phosphotransferase (rxn01518), EC 2.7.1.21
   ATP + Deoxyuridine => ADP + dUMP  (cytosol)

24. dUTP:cytidine 5'-phosphotransferase (rxn01706), EC 2.7.1.48
   dUTP + Cytidine => CMP + dUDP  (cytosol)

25. Ribonucleotide reductase: UTP (rxn05236), EC 1.17.4.2
   UTP + trdrd => H2O + dUTP + trdox  (cytosol)

26. Cytidine-5'-monophosphate phosphoribo(deoxyribo)hydrolase (rxn00362), EC 3.2.2.10
   H2O + CMP <=> ribose-5-phosphate + Cytosine  (cytosol)

27. Cytidine-5'-monophosphate phosphohydrolase (rxn00363), EC 3.1.3.5, 3.1.3.5
   H2O + CMP => Phosphate + H+ + Cytidine  (cytosol)

28. ATP:cytidine 5'-phosphotransferase (rxn00365), EC 2.7.1.48
   ATP + Cytidine => ADP + CMP  (cytosol)

29. GTP:cytidine 5'-phosphotransferase (rxn00369), EC 2.7.1.48
   GTP + Cytidine => GDP + CMP  (cytosol)

30. ITP:cytidine 5'-phosphotransferase (rxn00707), EC 2.7.1.48
   ITP + Cytidine => CMP + IDP  (cytosol)

31. Cytidine aminohydrolase (rxn01368), EC 3.5.4.5
   H2O + H+ + Cytidine => NH3 + Uridine  (cytosol)

32. dGTP:cytidine 5'-phosphotransferase (rxn01510), EC 2.7.1.48
   dGTP + Cytidine => CMP + dGDP  (cytosol)

33. ATP:CMP phosphotransferase (rxn00364), EC 2.7.4.14
   ATP + CMP <=> ADP + CDP  (cytosol)

34. Carbon-dioxide:L-glutamine amido-ligase (ADP-forming, (rxn00414), EC 6.3.5.5
   H2O + 2 ATP + L-Glutamine + H2CO3 => 2 ADP + Phosphate + L-Glutamate + H+ + Carbamoylphosphate  (cytosol)

35. Carbamoyl-phosphate:L-aspartate carbamoyltransferase (rxn01018), EC 2.1.3.2
   L-Aspartate + Carbamoylphosphate => Phosphate + 2 H+ + N-Carbamoyl-L-aspartate  (cytosol)

36. (S)-Dihydroorotate amidohydrolase (rxn01465), EC 3.5.2.3
   H2O + S-Dihydroorotate <=> H+ + N-Carbamoyl-L-aspartate  (cytosol)

37. ATP:dTMP phosphotransferase (rxn01513), EC 2.7.4.12, 2.7.4.9
   ATP + dTMP <=> ADP + dTDP  (cytosol)

38. Deoxycytidine aminohydrolase (rxn01800), EC 3.5.4.14, 3.5.4.5
   H2O + H+ + Deoxycytidine => NH3 + Deoxyuridine  (cytosol)

39. 2',3'-Cyclic UMP 3'-nucleotidohydrolase (rxn02522), EC 3.1.4.16
   H2O + 2',3'-Cyclic UMP => 3'-UMP  (cytosol)

40. Uridine 3'-monophosphate phosphohydrolase (rxn01367), EC 3.1.3.6
   H2O + 3'-UMP => Phosphate + H+ + Uridine  (cytosol)

41. 2',3'-Cyclic CMP 3'-nucleotidohydrolase (rxn02762), EC 3.1.4.16
   H2O + 2',3'-Cyclic CMP => 3'-CMP  (cytosol)

42. Cytidine 3'-phosphate phosphohydrolase (rxn01704), EC 3.1.3.6
   H2O + 3'-CMP => Phosphate + H+ + Cytidine  (cytosol)

43. TRDR (rxn05289), EC 1.6.4.5, 1.8.1.9
   NADP + trdrd => NADPH + H+ + trdox  (cytosol)

44. 2'-Deoxyuridine 5'-diphosphate:oxidized-thioredoxin (rxn06075), EC 1.17.4.1
   UDP + trdrd => H2O + dUDP + trdox  (cytosol)

45. (S)-Dihydroorotate:oxygen oxidoreductase (rxn01360), EC 1.3.3.1, 1.3.99.11
   O2 + S-Dihydroorotate => H2O2 + Orotate  (cytosol)

46. (S)-Dihydroorotate:(acceptor) oxidoreductase (rxn01361), EC 1.3.1.14, 1.3.99.11, 1.3.3.2
   NADH + H+ + Orotate => NAD + S-Dihydroorotate  (cytosol)

47. Orotidine-5'-phosphate:pyrophosphate phosphoribosyltransferase (rxn01362), EC 2.4.2.10
   PRPP + Orotate => PPi + Orotidylic acid  (cytosol)